D-Alanine metabolism in Firmicutes bacterium CAG:238 (metagenomic species pangenome msp_0392)
Subsystem of Gut microbiome atlas model msp_0392, a genome-scale metabolic model of Firmicutes bacterium CAG:238 (metagenomic species pangenome msp_0392). It holds 3 reactions.
The model file names no subsystems; reactions are grouped by the subsystem or pathway that their identifiers have in BiGG, VMH, KEGG or MetaCyc, so a group may be only a fragment of its pathway.

1. L-Alanine racemase (rxn00283), EC 5.1.1.1
   L-Alanine <=> D-Alanine  (cytosol)

2. D-AlanineD-Alanine ligase (ADP-forming) (rxn00851), EC 6.3.2.4
   ATP + 2 D-Alanine => ADP + Phosphate + H+ + Ala-Ala  (cytosol)

3. D-Alanine:poly(ribitol phosphate) ligase (AMP-forming) (rxn06227), EC 6.1.1.13
   ATP + D-Alanine + (Ribitol phosphate)n <=> PPi + AMP + O-D-Alanyl-poly(ribitol phosphate)  (cytosol)